D-Alanine metabolism in Clostridiales bacterium 1_7_47FAA
Subsystem of 457421.0 (lanl/friendlyNets), a genome-scale metabolic model of Clostridiales bacterium 1_7_47FAA. It holds 3 reactions and 6 genes.
The model file names no subsystems; reactions are grouped by the subsystem or pathway that their identifiers have in BiGG, VMH, KEGG or MetaCyc, so a group may be only a fragment of its pathway.

reaction | equation | compartment | EC | gene rule | PMID
alanine racemase | L-Alanine <=> D-Alanine | cytosol | 5.1.1.1 | EEQ56812.1 or EEQ59301.1 or EEQ61606.1 or EEQ60220.1 | -
D-Alanine:2-oxoglutarate aminotransferase | D-Alanine + 2-Oxoglutarate <=> D-Glutamate + Pyruvate | cytosol | 2.6.1.21 | EEQ59472.1 | -
D-AlanineD-Alanine ligase (ADP-forming) | ATP + 2 D-Alanine => ADP + Phosphate + H+ + Ala-Ala | cytosol | 6.3.2.4 | EEQ58550.1 | -

Genes: EEQ59472.1, EEQ56812.1, EEQ59301.1, EEQ61606.1, EEQ60220.1, EEQ58550.1